Pyrimidine metabolism in Eubacterium sp. CAG:252
Subsystem of 1262887.0 (lanl/friendlyNets), a genome-scale metabolic model of Eubacterium sp. CAG:252. It holds 39 reactions and 30 genes.
The model file names no subsystems; reactions are grouped by the subsystem or pathway that their identifiers have in BiGG, VMH, KEGG or MetaCyc, so a group may be only a fragment of its pathway.

1. ATP:CMP phosphotransferase (rxn00364_c0), EC 2.7.4.14, 2.7.4.25
   CMP + ATP + H+ <=> CDP + ADP  (cytosol)
   Genes: CDB69481.1 or CDB67353.1 or CDB68381.1 or CDB68650.1 or CDB67955.1 or CDB67561.1 or CDB68711.1

2. ATP:CDP phosphotransferase (rxn00409_c0), EC 2.7.4.6
   ATP + CDP => ADP + CTP  (cytosol)

3. 2'-Deoxyuridine 5'-triphosphate:oxydized-thioredoxin 2'-oxidoreductase (rxn05235_c0), EC 1.17.4.2
   trdrd + CTP => trdox + H2O + dCTP  (cytosol)
   Genes: CDB69458.1

4. dCTP:cytidine 5'-phosphotransferase (rxn01705_c0), EC 2.7.1.48
   dCTP + Cytidine <=> CMP + H+ + dCDP  (cytosol)
   Genes: CDB69358.1

5. ATP:dCMP phosphotransferase (rxn01219_c0), EC 2.7.4.14, 2.7.4.25
   dCMP + ATP + H+ <=> dCDP + ADP  (cytosol)
   Genes: CDB69481.1 or CDB67353.1 or CDB68381.1 or CDB68650.1 or CDB67955.1 or CDB67561.1 or CDB68711.1

6. dCTP:uridine 5'-phosphotransferase (rxn01674_c0), EC 2.7.1.48
   Uridine + dCTP <=> H+ + UMP + dCDP  (cytosol)
   Genes: CDB69358.1

7. dATP:uridine 5'-phosphotransferase (rxn01129_c0), EC 2.7.1.48
   dATP + Uridine <=> dADP + H+ + UMP  (cytosol)
   Genes: CDB69358.1

8. dGTP:uridine 5'-phosphotransferase (rxn01370_c0), EC 2.7.1.48
   dGTP + Uridine <=> H+ + UMP + dGDP  (cytosol)
   Genes: CDB69358.1

9. ATP:UMP phosphotransferase (rxn00119_c0), EC 2.7.4.14, 2.7.4.22, 2.7.4.4
   ATP + H+ + UMP <=> ADP + UDP  (cytosol)
   Genes: CDB68498.1

10. dUTP:uridine 5'-phosphotransferase (rxn01679_c0), EC 2.7.1.48
   Uridine + dUTP <=> H+ + UMP + dUDP  (cytosol)
   Genes: CDB69358.1

11. dUTP:cytidine 5'-phosphotransferase (rxn01706_c0), EC 2.7.1.48
   dUTP + Cytidine <=> dUDP + CMP + H+  (cytosol)
   Genes: CDB69358.1

12. dGTP:cytidine 5'-phosphotransferase (rxn01510_c0), EC 2.7.1.48
   dGTP + Cytidine <=> CMP + H+ + dGDP  (cytosol)
   Genes: CDB69358.1

13. dATP:cytidine 5'-phosphotransferase (rxn01128_c0), EC 2.7.1.48
   dATP + Cytidine <=> CMP + H+ + dADP  (cytosol)
   Genes: CDB69358.1

14. NADPH:oxidized-thioredoxin oxidoreductase (rxn05289_c0), EC 1.6.4.5, 1.8.1.9
   NADPH + H+ + trdox <=> NADP + trdrd  (cytosol)
   Genes: CDB68345.1

15. 2'-Deoxyuridine 5'-triphosphate:oxydized-thioredoxin 2'-oxidoreductase (rxn05236_c0), EC 1.17.4.2
   UTP + trdrd => H2O + dUTP + trdox  (cytosol)
   Genes: CDB69458.1

16. dUTP nucleotidohydrolase (rxn01519_c0), EC 3.6.1.19, 3.6.1.23
   H2O + dUTP => PPi + 2 H+ + dUMP  (cytosol)
   Genes: CDB67322.1

17. dCMP aminohydrolase (rxn01217_c0), EC 3.5.4.12
   H2O + H+ + dCMP => dUMP + NH3  (cytosol)
   Genes: CDB67579.1

18. (S)-Dihydroorotate amidohydrolase (rxn01465_c0), EC 3.5.2.3
   S-Dihydroorotate + H2O <=> N-Carbamoyl-L-aspartate + H+  (cytosol)
   Genes: CDB67751.1 or CDB67755.1

19. thymidine:phosphate deoxy-alpha-D-ribosyltransferase (rxn01146_c0), EC 2.4.2.2, 2.4.2.4
   Thymidine + Phosphate <=> Thymine + deoxyribose-1-phosphate  (cytosol)
   Genes: CDB68414.1

20. deoxyuridine:orthophosphate 2-deoxy-D-ribosyltransferase (rxn01799_c0), EC 2.4.2.1, 2.4.2.23, 2.4.2.3
   Phosphate + Deoxyuridine <=> Uracil + deoxyribose-1-phosphate  (cytosol)
   Genes: CDB68610.1 or CDB68414.1

21. UMP:diphosphate phospho-alpha-D-ribosyltransferase (rxn00711_c0), EC 2.4.2.9
   Uracil + PRPP => PPi + H+ + UMP  (cytosol)
   Genes: CDB67395.1

22. Uridine:phosphate alpha-D-ribosyltransferase (rxn01366_c0), EC 2.4.2.2, 2.4.2.3
   Phosphate + Uridine <=> Uracil + Ribose 1-phosphate  (cytosol)
   Genes: CDB68414.1

23. Cytidine:orthophosphate alpha-D-ribosyltransferase (rxn01648_c0), EC 2.4.2.2
   Phosphate + Cytidine <=> Cytosine + Ribose 1-phosphate  (cytosol)
   Genes: CDB68414.1

24. Cytosine aminohydrolase (rxn00717_c0), EC 3.5.4.1
   Cytosine + H2O + H+ => Uracil + NH3  (cytosol)
   Genes: CDB69477.1

25. dTTP:cytidine 5'-phosphotransferase (rxn01515_c0), EC 2.7.1.48
   TTP + Cytidine => CMP + H+ + dTDP  (cytosol)
   Genes: CDB69358.1

26. 5-Methylcytosine aminohydrolase (rxn01025_c0), EC 3.5.4.1
   5-Methylcytosine + H2O + H+ => NH3 + Thymine  (cytosol)
   Genes: CDB69477.1

27. P1,P4-bis(5'-uridyl)-tetraphosphate uridylohydrolase (rxn00714_c0), EC 3.6.1.17
   UppppU + H2O => UTP + H+ + UMP  (cytosol)
   Genes: CDB68518.1

28. UTP:uridine 5'-phosphotransferase (rxn00712_c0), EC 2.7.1.48
   UTP + Uridine => UDP + H+ + UMP  (cytosol)
   Genes: CDB69358.1

29. UTP:L-glutamine amido-ligase (ADP-forming) (rxn00412_c0), EC 6.3.4.2
   H2O + ATP + L-Glutamine + UTP => ADP + Phosphate + L-Glutamate + CTP + 2 H+  (cytosol)
   Genes: CDB68679.1

30. UTP:ammonia ligase(ADP-forming) (rxn00410_c0), EC 6.3.4.2
   ATP + NH3 + UTP => ADP + Phosphate + CTP + 2 H+  (cytosol)
   Genes: CDB68679.1

31. hydrogen-carbonate:L-glutamine amido-ligase (ADP-forming, carbamate-phosphorylating) (rxn00414_c0), EC 6.3.5.5
   H2O + 2 ATP + L-Glutamine + H2CO3 => 2 ADP + Phosphate + L-Glutamate + 2 H+ + Carbamoylphosphate  (cytosol)
   Genes: CDB67883.1 and CDB67895.1

32. Carbamoyl-phosphate:L-aspartate carbamoyltransferase (rxn01018_c0), EC 2.1.3.2
   L-Aspartate + Carbamoylphosphate => Phosphate + H+ + N-Carbamoyl-L-aspartate  (cytosol)
   Genes: CDB68310.1 or CDB67219.1 or CDB68309.1

33. (S)-dihydroorotate:NAD+ oxidoreductase (rxn01361_c0), EC 1.3.1.14, 1.3.3.2
   NAD + S-Dihydroorotate <=> NADH + H+ + Orotate  (cytosol)
   Genes: CDB67756.1

34. Orotidine-5'-phosphate:diphosphate phospho-alpha-D-ribosyl-transferase (rxn01362_c0), EC 2.4.2.10
   Orotate + PRPP => PPi + H+ + Orotidylic acid  (cytosol)
   Genes: CDB67781.1

35. orotidine-5'-phosphate carboxy-lyase (UMP-forming) (rxn00710_c0), EC 4.1.1.23
   Orotidylic acid + H+ => UMP + CO2  (cytosol)
   Genes: CDB67752.1

36. Deoxycytidine aminohydrolase (rxn01800_c0), EC 3.5.4.14, 3.5.4.5
   Deoxycytidine + H2O + H+ => Deoxyuridine + NH3  (cytosol)
   Genes: CDB68619.1

37. Cytidine aminohydrolase (rxn01368_c0), EC 3.5.4.5
   H2O + H+ + Cytidine => NH3 + Uridine  (cytosol)
   Genes: CDB68619.1

38. dTTP:uridine 5'-phosphotransferase (rxn01516_c0), EC 2.7.1.48
   Uridine + TTP => H+ + UMP + dTDP  (cytosol)
   Genes: CDB69358.1

39. ATP:UDP phosphotransferase (rxn00117_c0), EC 2.7.4.6
   ATP + UDP => ADP + UTP  (cytosol)